Pathway: beta-Lactam resistance - Burkholderia thailandensis 2002721643
KEGG pathway bthl01501
Organism: Burkholderia thailandensis 2002721643 (Prokaryotes > Bacteria > Betaproteobacteria > Burkholderia)
Genes are placed on KEGG's reference pathway by orthology. The organism may not use every step.
Class: Human Diseases > Drug resistance: antimicrobial

[Interactions and regulation (reference wiring, genes placed by orthology)]
  BG87_4594 [ompU] activates beta-Lactam antibiotics.
  beta-Lactam antibiotics inhibits BG87_1991 [mrcA] group (BG87_1991 [mrcA], BG87_4886 [mrcA], BG87_5068 [mrcA], BG87_858 [mrcA]), mrdA, BG87_1006 [ftsI]/BG87_3937 [ftsI] and the complex of BG87_3215 [acrB]/BG87_5177 [acrB]/BG87_2344 [mexY] + BG87_3216 [acrA]/BG87_5178 [acrA]/BG87_2345 [mexX] + BG87_3876 [tolC] group (BG87_3876 [tolC], BG87_5175 [tolC], BG87_933 [tolC], BG87_2343 [oprM], BG87_2454 [oprM], BG87_2518 [oprM], BG87_3214 [oprM], BG87_4027 [oprM], BG87_4536 [oprM], BG87_524 [oprM], BG87_5565 [oprM]).
  beta-Lactam antibiotics indirectly activates BG87_383 [ampG] and oppA3 group (oppA3, BG87_4959 [oppB], BG87_4958 [oppC], BG87_4957 [oppD], BG87_4956 [oppF]).
  oppA3 group indirectly activates BG87_1633 [nagZ]/BG87_2561 [nagZ].
  BG87_383 [ampG] indirectly activates BG87_1633 [nagZ]/BG87_2561 [nagZ].
  BG87_2346 [mexZ] represses expression of BG87_2345 [mexX] and BG87_2344 [mexY].
  BG87_5498 [blaOXA-42] inhibits beta-Lactam antibiotics.
  bla inhibits beta-Lactam antibiotics.

[Genes]
  BG87_1633: hypothetical protein [K01207; EC 3.2.1.52]
  BG87_2561: hypothetical protein [K01207; EC 3.2.1.52]
  BG87_3216: efflux transporter, RND family, MFP subunit [K03585]
  BG87_5178: efflux transporter, RND family, MFP subunit [K03585]
  BG87_1006: penicillin binding transpeptidase domain protein [K03587; EC 3.4.16.4]
  BG87_3937: penicillin binding transpeptidase domain protein [K03587; EC 3.4.16.4]
  BG87_1991: penicillin-binding, 1A family protein [K05366; EC 2.4.99.28, 3.4.16.4]
  BG87_4886: penicillin-binding, 1A family protein [K05366; EC 2.4.99.28, 3.4.16.4]
  BG87_5068: penicillin binding transpeptidase domain protein [K05366; EC 2.4.99.28, 3.4.16.4]
  BG87_858: penicillin-binding, 1A family protein [K05366; EC 2.4.99.28, 3.4.16.4]
  mrdA (BG87_395): penicillin-binding protein 2 [K05515; EC 3.4.16.4]
  BG87_383: major Facilitator Superfamily protein [K08218]
  BG87_4594: gram-negative porin family protein [K08720]
  BG87_4956: hypothetical protein [K10823]
  BG87_3876: outer membrane efflux family protein [K12340]
  BG87_5175: outer membrane efflux family protein [K12340]
  BG87_933: outer membrane efflux family protein [K12340]
  oppA3 (BG87_4960): periplasmic oligopeptide-binding protein [K15580]
  BG87_4959: binding--dependent transport system inner membrane component family protein [K15581]
  BG87_4958: binding--dependent transport system inner membrane component family protein [K15582]
  BG87_4957: hypothetical protein [K15583]
  bla (BG87_4194): beta-lactamase Toho-1 [K17836; EC 3.5.2.6]
  BG87_2345: efflux transporter, RND family, MFP subunit [K18094]
  BG87_2344: RND transporter, hydrophobe/amphiphile efflux-1 family protein [K18095]
  BG87_2346: TetR/AcrR family transcriptional regulator, mexXY operon repressor [K18129]
  BG87_3215: RND transporter, hydrophobe/amphiphile efflux-1 family protein [K18138]
  BG87_5177: acrB/AcrD/AcrF family protein [K18138]
  BG87_2343: efflux transporter, outer membrane factor (OMF) lipo, NodT family protein [K18139]
  BG87_2454: efflux transporter, outer membrane factor (OMF) lipo, NodT family protein [K18139]
  BG87_2518: efflux transporter, outer membrane factor (OMF) lipo, NodT family protein [K18139]
  BG87_3214: efflux transporter, outer membrane factor (OMF) lipo, NodT family protein [K18139]
  BG87_4027: efflux transporter, outer membrane factor (OMF) lipo, NodT family protein [K18139]
  BG87_4536: efflux transporter, outer membrane factor (OMF) lipo, NodT family protein [K18139]
  BG87_524: efflux transporter, outer membrane factor (OMF) lipo, NodT family protein [K18139]
  BG87_5565: efflux transporter, outer membrane factor (OMF) lipo, NodT family protein [K18139]
  BG87_5498: penicillin binding transpeptidase domain protein [K19209; EC 3.5.2.6]
